Path2Models BMID000000142318: One carbon pool by folate
Organism: Staphylococcus lugdunensis (strain N920143)
21 reactions and 12 genes.
The model assigns no subsystems; reactions are grouped by the KEGG pathway of their KEGG reaction, so a group may be only a fragment of its pathway. Arrows are two-way because the pipeline did not curate directions.

reaction | equation | compartment | EC | gene rule | PMID
5,10-Methylenetetrahydrofolate:dUMP C-methyltransferase | (6R)-5,10-methylenetetrahydrofolate + dUMP <=> dTMP + dihydrofolate(2-) | intracellular | 2.1.1.45 | SLUG_15170 | -
5,6,7,8-tetrahydrofolate:NAD+ oxidoreductase | H(+) + NADH(2-) + dihydrofolate(2-) <=> (6S)-5,6,7,8-tetrahydrofolate + NAD(+) | intracellular | 1.5.1.3 | SLUG_15160 | -
dihydrofolate:NAD+ oxidoreductase | H(+) + NADH(2-) + folate <=> dihydrofolate(2-) + NAD(+) | intracellular | 1.5.1.3 | SLUG_15160 | -
5,6,7,8-tetrahydrofolate:NADP+ oxidoreductase | H(+) + dihydrofolate(2-) + NADPH <=> NADP(+) + (6S)-5,6,7,8-tetrahydrofolate | intracellular | 1.5.1.3 | SLUG_15160 | -
dihydrofolate:NADP+ oxidoreductase | H(+) + NADPH + folate <=> dihydrofolate(2-) + NADP(+) | intracellular | 1.5.1.3 | SLUG_15160 | -
5,10-methylenetetrahydrofolate:NADP+ oxidoreductase | (6R)-5,10-methylenetetrahydrofolate + NADP(+) <=> (6R)-5,10-methenyltetrahydrofolate + NADPH | intracellular | 1.5.1.5 | SLUG_18070 | -
R04326 | H2O + N(1)-(5-phospho-D-ribosyl)glycinamide(1-) + (6R)-5,10-methenyltetrahydrofolate <=> 2 H(+) + N(2)-formyl-N(1)-(5-phospho-D-ribosyl)glycinamide(2-) + (6S)-5,6,7,8-tetrahydrofolate | intracellular | 2.1.2.2 | SLUG_17980 | -
10-Formyltetrahydrofolate:5'-phosphoribosylglycinamide formyltransferase | H(+) + N(2)-formyl-N(1)-(5-phospho-D-ribosyl)glycinamide(2-) + (6S)-5,6,7,8-tetrahydrofolate <=> 10-formyltetrahydrofolate(2-) + N(1)-(5-phospho-D-ribosyl)glycinamide(1-) | intracellular | 2.1.2.2 | SLUG_17980 or SLUG_11980 or SLUG_17970 | -
10-Formyltetrahydrofolate:5'-phosphoribosyl-5-amino-4-imidazolecarboxamide formyltransferase | 10-formyltetrahydrofolate(2-) + 5-amino-1-(5-phospho-D-ribosyl)imidazole-4-carboxamide(2-) <=> 5-formamido-1-(5-phospho-D-ribosyl)imidazole-4-carboxamide(2-) + (6S)-5,6,7,8-tetrahydrofolate | intracellular | 2.1.2.3 | SLUG_17970 or SLUG_11980 or SLUG_17980 | -
5,10-Methylenetetrahydrofolate:glycine hydroxymethyltransferase | (6R)-5,10-methylenetetrahydrofolate + H2O + glycine <=> L-serine + (6S)-5,6,7,8-tetrahydrofolate | intracellular | 2.1.2.1 | SLUG_09540 or SLUG_13750 | -
S-aminomethyldihydrolipoylprotein:(6S)-tetrahydrofolate aminomethyltransferase (ammonia-forming) | NH4(+) + dihydrolipoylprotein + (6R)-5,10-methylenetetrahydrofolate <=> (6S)-5,6,7,8-tetrahydrofolate + S(8)-aminomethyldihydrolipoylprotein | intracellular | 2.1.2.10 | SLUG_13750 or SLUG_09540 | -
10-Formyltetrahydrofolate:L-methionyl-tRNA N-formyltransferase | (6S)-5,6,7,8-tetrahydrofolate + N-formylmethionyl-tRNA(fMet) <=> 10-formyltetrahydrofolate(2-) + Met-tRNA(Met) | intracellular | 2.1.2.9 | SLUG_16870 | -
5,10-Methenyltetrahydrofolate 5-hydrolase (decyclizing) | H2O + (6R)-5,10-methenyltetrahydrofolate <=> H(+) + 10-formyltetrahydrofolate(2-) | intracellular | 3.5.4.9, 6.3.4.3 | SLUG_18070 | -
Formate:tetrahydrofolate ligase (ADP-forming) | ATP + formate + (6S)-5,6,7,8-tetrahydrofolate <=> 10-formyltetrahydrofolate(2-) + ADP + phosphate | intracellular | 3.5.4.9, 6.3.4.3 | SLUG_11980 or SLUG_17970 or SLUG_17980 | -
5,6,7,8-tetrahydrofolate:NAD+ oxidoreductase | 2 H(+) + 2 NADH(2-) + folate <=> (6S)-5,6,7,8-tetrahydrofolate + 2 NAD(+) | intracellular | 1.5.1.3 | SLUG_15160 | -
5,10-methylenetetrahydrofolate:NAD+ oxidoreductase | (6R)-5,10-methylenetetrahydrofolate + NAD(+) <=> NADH(2-) + (6R)-5,10-methenyltetrahydrofolate | intracellular | 1.5.1.15, 1.5.1.5 | SLUG_18070 | -
5-Formyltetrahydrofolate cyclo-ligase (ADP-forming) | H(+) + ATP + 5-Formyltetrahydrofolate <=> H(+) + (6R)-5,10-methenyltetrahydrofolate + ADP + phosphate | intracellular | 6.3.3.2 | SLUG_13610 | -
S-Aminomethyldihydrolipoylprotein:(6S)-tetrahydrofolate aminomethyltransferase (ammonia-forming) | H2O + (6R)-5,10-methenyltetrahydrofolate <=> H(+) + 5-Formyltetrahydrofolate | intracellular | 2.1.2.10 | SLUG_13750 | -
5,6,7,8-tetrahydrofolate:NADP+ oxidoreductase | 2 H(+) + 2 NADPH + folate <=> 2 NADP(+) + (6S)-5,6,7,8-tetrahydrofolate | intracellular | 1.5.1.3 | SLUG_15160 | -
5-Methyltetrahydrofolate:L-homocysteine S-methyltransferase | L-methionine zwitterion + (6S)-5,6,7,8-tetrahydrofolate <=> homocysteine zwitterion + 5-methyltetrahydrofolate(2-) | intracellular | 2.1.1.13, 2.1.1.14 | SLUG_23980 or SLUG_23990 | -
5,10-Methylenetetrahydrofolate:D-alanine 2-hydroxymethyltransferase | D-alanine zwitterion + (6R)-5,10-methylenetetrahydrofolate + H2O <=> 2-methylserine zwitterion + (6S)-5,6,7,8-tetrahydrofolate | intracellular | 2.1.2.7 | SLUG_09540 or SLUG_13750 | -